AGORA 1.03 Clostridium sp M62/1: Thiamine metabolism
Organism: Clostridium sp M62/1
7 reactions and 8 genes.

1. 4-amino-5-hydroxymethyl-2-methylpyrimidine synthetase (AHMMPS)
   5-amino-1-(5-phospho-D-ribosyl)imidazole + H2O -> 4-Amino-5-hydroxymethyl-2-methylpyrimidine + glycolaldehyde + 0.5 O2 + phosphate  (cytosol)
   Genes: 411486.3.peg.3285

2. hydroxymethylpyrimidine kinase (ATP) (HMPK1), EC 2.7.1.49
   4-Amino-5-hydroxymethyl-2-methylpyrimidine + ATP -> 4-Amino-2-methyl-5-phosphomethylpyrimidine + ADP + H+  (cytosol)
   Genes: 411486.3.peg.2538

3. phosphomethylpyrimidine kinase (PMPK), EC 2.7.4.7
   4-Amino-2-methyl-5-phosphomethylpyrimidine + ATP -> 2-Methyl-4-amino-5-hydroxymethylpyrimidine diphosphate + ADP  (cytosol)
   Genes: 411486.3.peg.2538

4. thiamine-phosphate diphosphorylase (TMPPP), EC 2.5.1.3
   2-Methyl-4-amino-5-hydroxymethylpyrimidine diphosphate + 4-Methyl-5-(2-phosphoethyl)-thiazole + H+ -> Diphosphate + Thiamin monophosphate  (cytosol)
   Genes: 411486.3.peg.2541

5. hydroxyethylthiazole kinase (HETZK), EC 2.7.1.50
   4-Methyl-5-(2-hydroxyethyl)-thiazole + ATP -> 4-Methyl-5-(2-phosphoethyl)-thiazole + ADP + H+  (cytosol)
   Genes: 411486.3.peg.2542

6. thiazole phosphate synthesis (THZPSN)
   ATP + L-cysteine + 1-deoxy-D-xylulose 5-phosphate + L-tyrosine -> 4-Hydroxy-benzyl alcohol + 4-Methyl-5-(2-phosphoethyl)-thiazole + L-alanine + AMP + CO2 + H2O + H+ + Diphosphate  (cytosol)
   Genes: 411486.3.peg.2789 or 411486.3.peg.431 or 411486.3.peg.838

7. Thiamin Pyrophosphokinase (Ec 2.7.6.2) (TMDPK)
   ATP + Thiamin -> AMP + H+ + Thiamine diphosphate  (cytosol)
   Genes: 411486.3.peg.138

Genes: 411486.3.peg.3285, 411486.3.peg.2542, 411486.3.peg.2538, 411486.3.peg.2789, 411486.3.peg.431, 411486.3.peg.838, 411486.3.peg.138, 411486.3.peg.2541